Reactions with no subsystem in an organism or community that the file does not name
Subsystem of M13_S155.asm1 (Gibbons-Lab/2023_cdiff_venturelli), a genome-scale metabolic model of an organism or community that the file does not name. It holds 7 reactions and 1 gene.

- H2O + 4 Porphobilinogen → 4 H+ + Hydroxymethylbilane + 4 Ammonia in the cytosol. Hydroxymethylbilane synthase, no gene assigned.
- H+ + NADH + O2 → Hydrogen peroxide + NAD+ in the cytosol. NADH oxidase (EC 1.6.3.1, 1.6.3.3), encoded by M13_S155_k141_7_27. Rhea 11264, 11265; KEGG R07171; MetaNetX MNXR102010.
- H+ + O-Succinylbenzoyl-CoA → 1,4-Dihydroxy-2-naphthoyl-CoA + H2O in the cytosol. Naphthoate synthase a, no gene assigned.
- 1,4-Dihydroxy-2-naphthoyl-CoA + H2O → CoA + 1,4-Dihydroxy-2-naphthoate + H+ in the cytosol. Naphthoate synthase b, no gene assigned.
- 1,4-Dihydroxy-2-naphthoate + NAD+ + All-trans-Octaprenyl diphosphate → 2-Demethylmenaquinone 8 + CO2 + NADH + Diphosphate in the cytosol. 1 4 dihydroxy 2 naphthoate octaprenyltransferase, no gene assigned.
- S-Adenosyl-L-methionine + ATP + L-Cysteine + 1-deoxy-D-xylulose 5-phosphate + NADPH + L-Tyrosine → 4-Methyl-5-(2-phosphoethyl)-thiazole + L-Alanine + AMP + CO2 + 4-Cresol + 5'-Deoxyadenosine + 2 H2O + H+ + L-Methionine + NADP+ + Diphosphate in the cytosol. Thiazole phosphate synthesis, no gene assigned.
- 0.000223 10-Formyltetrahydrofolate + 0.513689 L-Alanine + 0.000223 S-Adenosyl-L-methionine + 0.295792 L-Arginine + 0.241055 L-Asparagine + 0.241055 L-Aspartate + 54.1248 ATP + 0.005205 Calcium + 0.005205 Chloride + 0.000576 CoA + 0.0001 Co2+ + 0.133508 CTP + 0.000709 Copper + 0.09158 L-Cysteine + 0.026166 DATP + 0.027017 DCTP + 0.027017 DGTP + 0.026166 DTTP + 0.000223 FAD + 0.006715 Fe2+ + 0.007808 Iron (Fe3+) + 0.26316 L-Glutamine + 0.26316 L-Glutamate + 0.612638 Glycine + 0.215096 GTP + 48.6015 H2O + 0.094738 L-Histidine + 0.290529 L-Isoleucine + 0.195193 Potassium + 0.450531 L-Leucine + 0.343161 L-Lysine + 0.153686 L-Methionine + 0.008675 Magnesium + 0.000223 5,10-Methylenetetrahydrofolate + 0.000691 Manganese + 0.0001 Menaquinol 8 + 0.001831 NAD+ + 0.000447 NADP+ + 0.185265 L-Phenylalanine + 0.221055 L-Proline + 0.000223 Pyridoxal 5'-phosphate + 0.000223 Riboflavin C17H20N4O6 + 0.215792 L-Serine + 0.004338 Sulfate + 0.000223 5,6,7,8-Tetrahydrofolate + 0.000223 Thiamine diphosphate + 0.253687 L-Threonine + 0.056843 L-Tryptophan + 0.137896 L-Tyrosine + 0.1 Undecaprenyl-diphospho-N-acetylmuramoyl-(N-acetylglucosamine)-L-ala-D-glu-meso-2,6-diaminopimeloyl-D-ala-D-ala + 0.144104 UTP + 0.423162 L-Valine + 0.000341 Zinc → 53.95 ADP + 53.95 H+ + 53.9457 Phosphate + 0.773903 Diphosphate in the cytosol. Biomass reaction, no gene assigned.